One subsystem of SRR9206036.asm1 (Gibbons-Lab/2021_microbiome_course_data), a genome-scale metabolic model of an organism or community that the file does not name: 3 reactions and 1 gene.
The model file names no subsystems; reactions are grouped by the subsystem or pathway that their identifiers have in BiGG, VMH, KEGG or MetaCyc, so a group may be only a fragment of its pathway.

1. Adenosine 5'-phosphosulfate reductase;, EC 1.8.4.10
   Adenosine 5'-phosphosulfate + Reduced thioredoxin → AMP + 2 H+ + Sulfite + Oxidized thioredoxin  (cytosol)
   Genes: k141_65_36

2. FMNH2 dependent monooxygenase  pentanesulfonate
   Reduced FMN + O2 + Pentanesulfonate → FMN C17H19N4O9P + H2O + H+ + Pentanal + Sulfite  (cytosol)

3. Metanesulfonate reductase  NADPH2, EC 1.8.2.2
   Methanethiol + 3 H2O + 3 Nicotinamide adenine dinucleotide phosphate ⇌ 4 H+ + Methanesulfonate + 3 Nicotinamide adenine dinucleotide phosphate - reduced  (cytosol)

Subsystem: Sulfur metabolism